Pyrimidine metabolism in an organism or community that the file does not name
Subsystem of SRR9274601.asm1 (Gibbons-Lab/2021_microbiome_course_data), a genome-scale metabolic model of an organism or community that the file does not name. It holds 21 reactions and 8 genes.
The model file names no subsystems; reactions are grouped by the subsystem or pathway that their identifiers have in BiGG, VMH, KEGG or MetaCyc, so a group may be only a fragment of its pathway.

1. DATP:uridine 5'-phosphotransferase, EC 2.7.1.48
   DATP + Uridine => DADP + H+ + UMP  (cytosol)
   Genes: k141_103_27

2. DCMP deaminase, EC 3.5.4.12
   DCMP + H2O + H+ => DUMP + Ammonium  (cytosol)
   Genes: k141_127_124 or k141_237_8

3. DGTP:uridine 5'-phosphotransferase, EC 2.7.1.48
   DGTP + Uridine => DGDP + H+ + UMP  (cytosol)
   Genes: k141_103_27

4. Dihydropyrimidinase, EC 3.5.2.2
   5,6-dihydrouracil + H2O => N-Carbamoyl-beta-alanine + H+  (cytosol)
   Genes: k141_287_61

5. Beta-ureidopropionase, EC 3.5.1.6
   N-Carbamoyl-beta-alanine + H2O + 2 H+ => Beta-Alanine + CO2 + Ammonium  (cytosol)
   Genes: k141_111_1

6. DTTP:uridine 5'-phosphotransferase, EC 2.7.1.48
   DTTP + Uridine => DTDP + H+ + UMP  (cytosol)
   Genes: k141_103_27

7. Pyrimidine-nucleoside phosphorylase (cytosine), EC 2.4.2.2
   Cytosine + Alpha-D-Ribose 1-phosphate <=> Cytidine + Phosphate  (cytosol)

8. DATP:cytidine 5'-phosphotransferase, EC 2.7.1.48
   Cytidine + DATP => CMP + DADP + H+  (cytosol)
   Genes: k141_103_27

9. DCTP:cytidine 5'-phosphotransferase, EC 2.7.1.48
   Cytidine + DCTP => CMP + DCDP + H+  (cytosol)
   Genes: k141_103_27

10. DGTP:cytidine 5'-phosphotransferase, EC 2.7.1.48
   Cytidine + DGTP => CMP + DGDP + H+  (cytosol)
   Genes: k141_103_27

11. DTTP:cytidine 5'-phosphotransferase, EC 2.7.1.48
   Cytidine + DTTP => CMP + DTDP + H+  (cytosol)
   Genes: k141_103_27

12. DUTP:cytidine 5'-phosphotransferase, EC 2.7.1.48
   Cytidine + DUTP <=> CMP + DUDP + H+  (cytosol)
   Genes: k141_103_27

13. ITP:cytidine 5'-phosphotransferase, EC 2.7.1.48
   Cytidine + ITP => CMP + H+ + IDP  (cytosol)
   Genes: k141_103_27 or k141_43_61

14. Pyruvate kinase(5), EC 2.7.1.40
   H+ + IDP + Phosphoenolpyruvate => ITP + Pyruvate  (cytosol)
   Genes: k141_149_70

15. Uridine kinase (ITP:Uridine), EC 2.7.1.48
   ITP + Uridine => H+ + IDP + UMP  (cytosol)
   Genes: k141_103_27 or k141_43_61

16. UTP:cytidine 5'-phosphotransferase, EC 2.7.1.48
   Cytidine + UTP => CMP + H+ + UDP  (cytosol)
   Genes: k141_103_27

17. RNTR3_2
   CTP + Reduced FMN => DCTP + FMN C17H19N4O9P + H2O  (cytosol)
   Genes: k141_178_48

18. DCTP:uridine 5'-phosphotransferase, EC 2.7.1.48
   DCTP + Uridine => DCDP + H+ + UMP  (cytosol)
   Genes: k141_103_27

19. RNTR4_2
   Reduced FMN + UTP => DUTP + FMN C17H19N4O9P + H2O  (cytosol)
   Genes: k141_178_48

20. DUTP:uridine 5'-phosphotransferase, EC 2.7.1.48
   DUTP + Uridine => DUDP + H+ + UMP  (cytosol)
   Genes: k141_103_27

21. UTP:uridine 5'-phosphotransferase, EC 2.7.1.48
   Uridine + UTP => H+ + UDP + UMP  (cytosol)
   Genes: k141_103_27

Genes: k141_111_1, k141_103_27, k141_127_124, k141_237_8, k141_287_61, k141_43_61, k141_149_70, k141_178_48